Glyoxylate and dicarboxylate metabolism in Roseburia inulinivorans DSM 16841
Subsystem of AGORA 1.03 Roseburia inulinivorans DSM 16841, a genome-scale metabolic model of Roseburia inulinivorans DSM 16841. It holds 4 reactions and 10 genes.

reaction | equation | compartment | EC | gene rule | PMID
Glyoxylate Oxidase | glyoxylate + H2O + NAD+ → 2 H+ + NADH + oxalate(2-) | cytosol | - | 622312.4.peg.3048 | -
lacaldehyde reductase (S-propane-1,2-diol forming) | H+ + (S)-lactaldehyde + NADH ⇌ (S)-propane-1,2-diol + NAD+ | cytosol | 1.1.1.77 | 622312.4.peg.644 | -
Phosphoglycolate Phosphatase | 2-phosphonatoglycolate(3-) + H2O → glycolate + phosphate | cytosol | 3.1.3.18 | 622312.4.peg.2299 or 622312.4.peg.3582 or 622312.4.peg.3589 or 622312.4.peg.89 | -
L(+)-tartrate dehydratase | L-tartrate → H2O + Oxaloacetate | cytosol | 4.2.1.32 | (622312.4.peg.2891 and 622312.4.peg.2892) or (622312.4.peg.3615 and 622312.4.peg.3616) | -